# Biosynthesis of secondary metabolites - Pseudomonas multiresinivorans (part 3 of 3)
KEGG pathway pmui01110
Organism: Pseudomonas multiresinivorans (Prokaryotes > Bacteria > other Gammaproteobacteria > Pseudomonas)
The steps and any description are KEGG's general ones. This genome's genes are matched to them by orthology.

Further reactions:
  L-Ornithine <=> L-Proline. L-Ornithine <=> L-Proline + Ammonia (R00671, EC 4.3.1.12). Catalysed by ornithine cyclodeaminase: G4G71_13415.
  sn-Glycerol 3-phosphate <=> Glycerone phosphate. sn-Glycerol 3-phosphate + NAD+ <=> Glycerone phosphate + NADH + H+ (R00842, EC 1.1.1.94). Catalysed by glycerol-3-phosphate dehydrogenase (NAD(P)+): G4G71_23160.
  sn-Glycerol 3-phosphate <=> Glycerone phosphate. sn-Glycerol 3-phosphate + NADP+ <=> Glycerone phosphate + NADPH + H+ (R00844, EC 1.1.1.94). Catalysed by glycerol-3-phosphate dehydrogenase (NAD(P)+): G4G71_23160.
  sn-Glycerol 3-phosphate <=> Glycerone phosphate. sn-Glycerol 3-phosphate + FAD <=> Glycerone phosphate + FADH2 (R00848, EC 1.1.5.3). Catalysed by glycerol-3-phosphate dehydrogenase: G4G71_20355, glpD (G4G71_25675).
  sn-Glycerol 3-phosphate <=> 1-Acyl-sn-glycerol 3-phosphate. sn-Glycerol 3-phosphate + Acyl-CoA <=> 1-Acyl-sn-glycerol 3-phosphate + CoA (R00851, EC 2.3.1.15). Catalysed by glycerol-3-phosphate O-acyltransferase: plsB (G4G71_24785).
  sn-Glycerol 3-phosphate <=> 1-Acyl-sn-glycerol 3-phosphate. Acyl phosphate + sn-Glycerol 3-phosphate <=> 1-Acyl-sn-glycerol 3-phosphate + Orthophosphate (R12241, EC 2.3.1.275). Catalysed by acyl phosphate:glycerol-3-phosphate acyltransferase: plsY (G4G71_29825).
  D-Ribulose 5-phosphate <=> D-Xylulose 5-phosphate (R01529, EC 5.1.3.1). Catalysed by ribulose-phosphate 3-epimerase: rpe (G4G71_29695).
  2-Polyprenyl-6-methoxyphenol <=> 2-Polyprenyl-6-methoxy-1,4-benzoquinone. 2-Polyprenyl-6-methoxyphenol + Oxygen <=> 2-Polyprenyl-6-methoxy-1,4-benzoquinone + H2O (R08773, EC 1.14.13.-). Catalysed by 2-octaprenyl-6-methoxyphenol hydroxylase: ubiH.
  2-Polyprenyl-6-methoxy-1,4-benzoquinone <=> 2-Polyprenyl-3-methyl-6-methoxy-1,4-benzoquinone. 2-Polyprenyl-6-methoxy-1,4-benzoquinone + S-Adenosyl-L-methionine <=> 2-Polyprenyl-3-methyl-6-methoxy-1,4-benzoquinone + S-Adenosyl-L-homocysteine (R08774). Catalysed by demethylmenaquinone methyltransferase / 2-methoxy-6-polyprenyl-1,4-benzoquinol methylase: ubiE.
  2-Polyprenyl-3-methyl-6-methoxy-1,4-benzoquinone <=> 2-Polyprenyl-3-methyl-5-hydroxy-6-methoxy-1,4-benzoquinone. 2-Polyprenyl-3-methyl-6-methoxy-1,4-benzoquinone + Reduced acceptor + Oxygen <=> 2-Polyprenyl-3-methyl-5-hydroxy-6-methoxy-1,4-benzoquinone + Acceptor + H2O (R08775, EC 1.14.13.-). Catalysed by 3-demethoxyubiquinol 3-hydroxylase: coq7.
  D-Fructose 1,6-bisphosphate <=> Glycerone phosphate + D-Glyceraldehyde 3-phosphate (R01068, EC 4.1.2.13). Catalysed by fructose-bisphosphate aldolase, class II: fba (G4G71_05430).
  D-Glyceraldehyde 3-phosphate <=> Glycerone phosphate (R01015, EC 5.3.1.1). Catalysed by triosephosphate isomerase (TIM): G4G71_07335.
  D-Glyceraldehyde 3-phosphate <=> 3-Phospho-D-glyceroyl phosphate. D-Glyceraldehyde 3-phosphate + Orthophosphate + NAD+ <=> 3-Phospho-D-glyceroyl phosphate + NADH + H+ (R01061, EC 1.2.1.12). Catalysed by glyceraldehyde 3-phosphate dehydrogenase (phosphorylating): G4G71_20225, gap (G4G71_23735).
  D-Glyceraldehyde 3-phosphate + D-Fructose 6-phosphate <=> D-Erythrose 4-phosphate + D-Xylulose 5-phosphate. D-Fructose 6-phosphate + D-Glyceraldehyde 3-phosphate <=> D-Erythrose 4-phosphate + D-Xylulose 5-phosphate (R01067, EC 2.2.1.1). Catalysed by transketolase: tkt (G4G71_05410).
  D-Glyceraldehyde 3-phosphate + Sedoheptulose 7-phosphate <=> D-Xylulose 5-phosphate + D-Ribose 5-phosphate. Sedoheptulose 7-phosphate + D-Glyceraldehyde 3-phosphate <=> D-Ribose 5-phosphate + D-Xylulose 5-phosphate (R01641, EC 2.2.1.1). Catalysed by transketolase: tkt.
  D-Ribose 5-phosphate <=> 5-Phospho-alpha-D-ribose 1-diphosphate. ATP + D-Ribose 5-phosphate <=> AMP + 5-Phospho-alpha-D-ribose 1-diphosphate (R01049, EC 2.7.6.1). Catalysed by ribose-phosphate pyrophosphokinase: G4G71_07865.
  D-Ribose 5-phosphate <=> D-Ribulose 5-phosphate (R01056, EC 5.3.1.6). Catalysed by ribose 5-phosphate isomerase A: rpiA (G4G71_04590).
  D-Glyceraldehyde 3-phosphate + Sedoheptulose 7-phosphate <=> D-Erythrose 4-phosphate + D-Fructose 6-phosphate. Sedoheptulose 7-phosphate + D-Glyceraldehyde 3-phosphate <=> D-Erythrose 4-phosphate + D-Fructose 6-phosphate (R08575, EC 2.2.1.2). Catalysed by transaldolase: tal (G4G71_19175).
  D-Fructose 6-phosphate <=> D-Fructose 1,6-bisphosphate. D-Fructose 1,6-bisphosphate + H2O <=> D-Fructose 6-phosphate + Orthophosphate (R00762, EC 3.1.3.11). Catalysed by fructose-1,6-bisphosphatase I: G4G71_05145.
  L-2-Aminoadipate <=> 2-Oxoadipate. L-2-Aminoadipate + 2-Oxoglutarate <=> 2-Oxoadipate + L-Glutamate (R01939, EC 2.6.1.39). Catalysed by 2-aminoadipate transaminase: G4G71_22965.
  2-Oxoadipate <=> Glutaryl-CoA. 2-Oxoadipate + CoA + NAD+ <=> Glutaryl-CoA + CO2 + NADH + H+ (R01933, EC 1.2.1.-). Catalysed by dihydrolipoyl dehydrogenase: lpdA; 2-oxoglutarate dehydrogenase E2 component (dihydrolipoamide succinyltransferase): odhB.
  Glutaryl-CoA <=> Crotonoyl-CoA. Glutaryl-CoA + Electron-transferring flavoprotein <=> Crotonoyl-CoA + Reduced electron-transferring flavoprotein + CO2 (R02488, EC 1.3.8.6). Catalysed by glutaryl-CoA dehydrogenase: G4G71_05320.
  Indole <=> L-Tryptophan. L-Serine + Indole <=> L-Tryptophan + H2O (R00674, EC 4.2.1.20). Catalysed by tryptophan synthase alpha chain: G4G71_02555; tryptophan synthase beta chain: trpB.
  S-Adenosyl-L-methionine <=> S-Adenosylmethioninamine. S-Adenosyl-L-methionine + H+ <=> S-Adenosylmethioninamine + CO2 (R00178, EC 4.1.1.50). Catalysed by S-adenosylmethionine decarboxylase: speD (G4G71_29540).
  Shikimate <=> 3-Dehydroshikimate. Shikimate + PQQ <=> 3-Dehydroshikimate + PQQH2 (R02415, EC 1.1.5.8). Catalysed by quinate dehydrogenase (quinone): G4G71_15850.
  Urea <=> Urea-1-carboxylate. ATP + Urea + HCO3- <=> ADP + Orthophosphate + Urea-1-carboxylate (R00774, EC 6.3.4.6). Catalysed by urea/guanidine carboxylase: G4G71_26255.
  Urea-1-carboxylate <=> CO2. Urea-1-carboxylate + H2O <=> 2 CO2 + 2 Ammonia (R00005, EC 3.5.1.54). Catalysed by allophanate hydrolase: atzF (G4G71_26260).
  L-Arginine <=> L-Citrulline. L-Arginine + H2O <=> L-Citrulline + Ammonia (R00552, EC 3.5.3.6). Catalysed by arginine deiminase: arcA (G4G71_04845).
  L-Arginine <=> Agmatine. L-Arginine <=> Agmatine + CO2 (R00566, EC 4.1.1.19). Catalysed by arginine decarboxylase: G4G71_11330; arginine decarboxylase: speA (G4G71_06455).
  Agmatine <=> Putrescine. Agmatine + H2O <=> Putrescine + Urea (R01157, EC 3.5.3.11). Catalysed by agmatinase: speB (G4G71_06425).
  Agmatine <=> N-Carbamoylputrescine. Agmatine + H2O <=> N-Carbamoylputrescine + Ammonia (R01416, EC 3.5.3.12). Catalysed by agmatine deiminase: aguA (G4G71_04405), aguA (G4G71_13320), G4G71_16340, G4G71_16355.
  Prephenate <=> 3-(4-Hydroxyphenyl)pyruvate. Prephenate + NAD+ <=> 3-(4-Hydroxyphenyl)pyruvate + CO2 + NADH + H+ (R01728, EC 1.3.1.12). Catalysed by cyclohexadieny/prephenate dehydrogenase / 3-phosphoshikimate 1-carboxyvinyltransferase: G4G71_21670.
  Isocitrate <=> Oxalosuccinate. Isocitrate + NADP+ <=> Oxalosuccinate + NADPH + H+ (R01899, EC 1.1.1.42). Catalysed by isocitrate dehydrogenase: G4G71_14370, icd (G4G71_14375).
  Oxalosuccinate <=> 2-Oxoglutarate. Oxalosuccinate <=> 2-Oxoglutarate + CO2 (R00268, EC 1.1.1.42). Catalysed by isocitrate dehydrogenase: G4G71_14370, icd.
  (S)-Malate <=> Oxaloacetate. (S)-Malate + Quinone <=> Oxaloacetate + Hydroquinone (R00361, EC 1.1.5.4). Catalysed by malate dehydrogenase (quinone): mqo (G4G71_08355), mqo (G4G71_16975).
  (S)-Malate <=> Fumarate. (S)-Malate <=> Fumarate + H2O (R01082, EC 4.2.1.2). Catalysed by fumarate hydratase, class I: G4G71_08200; fumarate hydratase, class II: G4G71_24090, G4G71_27140.
  D-Glucose 1-phosphate <=> alpha-D-Glucose 6-phosphate (R00959, EC 5.4.2.2). Catalysed by phosphomannomutase / phosphoglucomutase: G4G71_03955.
  alpha-D-Glucose 6-phosphate <=> beta-D-Glucose 6-phosphate (R02739, EC 5.1.3.15, 5.3.1.9). Catalysed by glucose-6-phosphate 1-epimerase: G4G71_03675; glucose-6-phosphate isomerase: pgi (G4G71_07445).
  beta-D-Glucose 6-phosphate <=> D-Glucono-1,5-lactone 6-phosphate. beta-D-Glucose 6-phosphate + NADP+ <=> D-Glucono-1,5-lactone 6-phosphate + NADPH + H+ (R02736, EC 1.1.1.363, 1.1.1.49). Catalysed by glucose-6-phosphate 1-dehydrogenase: G4G71_03410, zwf (G4G71_20960).
  D-Glucono-1,5-lactone 6-phosphate <=> 6-Phospho-D-gluconate. D-Glucono-1,5-lactone 6-phosphate + H2O <=> 6-Phospho-D-gluconate (R02035, EC 3.1.1.31). Catalysed by 6-phosphogluconolactonase: pgl (G4G71_20955).
  beta-D-Glucose 6-phosphate <=> D-Glucono-1,5-lactone 6-phosphate. beta-D-Glucose 6-phosphate + NAD+ <=> D-Glucono-1,5-lactone 6-phosphate + NADH + H+ (R10907, EC 1.1.1.363). Catalysed by glucose-6-phosphate 1-dehydrogenase: G4G71_03410, zwf.
  alpha-D-Glucose 6-phosphate <=> beta-D-Fructose 6-phosphate (R02740, EC 5.3.1.9). Catalysed by glucose-6-phosphate isomerase: pgi.
  alpha-D-Glucose 6-phosphate <=> D-Fructose 6-phosphate (R13199, EC 5.3.1.9). Catalysed by glucose-6-phosphate isomerase: pgi.
  D-Glucose 1-phosphate <=> D-Glucose 6-phosphate (R08639, EC 5.4.2.2). Catalysed by phosphomannomutase / phosphoglucomutase: G4G71_03955.
  D-Glucose 6-phosphate <=> D-Glucose. ATP + D-Glucose <=> ADP + D-Glucose 6-phosphate (R00299, EC 2.7.1.2). Catalysed by glucokinase: G4G71_23725.
  D-Glucose <=> D-Glucono-1,5-lactone. D-Glucose + Quinone <=> D-Glucono-1,5-lactone + Hydroquinone (R00305, EC 1.1.5.9). Catalysed by glucose dehydrogenase: G4G71_00925.
  D-Gluconic acid <=> 6-Phospho-D-gluconate. ATP + D-Gluconic acid <=> ADP + 6-Phospho-D-gluconate (R01737, EC 2.7.1.12). Catalysed by gluconokinase: G4G71_16165.
  D-Glucose 6-phosphate <=> D-Fructose 6-phosphate (R00771, EC 5.3.1.9). Catalysed by glucose-6-phosphate isomerase: pgi.
  1D-myo-Inositol 3-phosphate <=> myo-Inositol. 1D-myo-Inositol 3-phosphate + H2O <=> myo-Inositol + Orthophosphate (R01187, EC 3.1.3.25). Catalysed by myo-inositol-1(or 4)-monophosphatase: G4G71_09355.
  Starch <=> D-Glucose 1-phosphate. Starch + Orthophosphate <=> Amylose + D-Glucose 1-phosphate (R02111, EC 2.4.1.1). Catalysed by glycogen phosphorylase: G4G71_15655; 4-alpha-glucanotransferase: malQ (G4G71_15580).
  Starch <=> Maltose + Dextrin. Starch <=> Dextrin + Maltose (R02112, EC 3.2.1.1). Catalysed by maltose alpha-D-glucosyltransferase / alpha-amylase: treS (G4G71_15625).
  Maltodextrin <=> Maltose. Maltodextrin + H2O <=> Maltose (R11262, EC 3.2.1.1). Catalysed by maltose alpha-D-glucosyltransferase / alpha-amylase: treS.
  L-Homoserine <=> O-Succinyl-L-homoserine. Succinyl-CoA + L-Homoserine <=> CoA + O-Succinyl-L-homoserine (R01777, EC 2.3.1.46). Catalysed by homoserine O-acetyltransferase/O-succinyltransferase: G4G71_00660.
  O-Succinyl-L-homoserine <=> Succinate + L-Cystathionine. O-Succinyl-L-homoserine + L-Cysteine <=> L-Cystathionine + Succinate (R03260, EC 2.5.1.48). Catalysed by cystathionine gamma-synthase: G4G71_06855.
  Succinate <=> Succinyl-CoA. ATP + Succinate + CoA <=> ADP + Orthophosphate + Succinyl-CoA (R00405, EC 6.2.1.5). Catalysed by succinyl-CoA synthetase alpha subunit: sucD (G4G71_12250); succinyl-CoA synthetase beta subunit: sucC (G4G71_12245).
  Succinate <=> Fumarate. Quinone + Succinate <=> Hydroquinone + Fumarate (R02164, EC 1.3.5.1). Catalysed by succinate dehydrogenase flavoprotein subunit: G4G71_12220; succinate dehydrogenase iron-sulfur subunit: G4G71_12225; succinate dehydrogenase cytochrome b subunit: sdhC (G4G71_12210); succinate dehydrogenase membrane anchor subunit: sdhD (G4G71_12215).
  Succinate <=> Succinyl-CoA. Succinyl-CoA + Acetate <=> Acetyl-CoA + Succinate (R10343, EC 2.8.3.18). Catalysed by succinyl-CoA:acetate CoA-transferase: G4G71_02235.
  L-Threonine <=> Glycine. L-Threonine <=> Glycine + Acetaldehyde (R00751, EC 4.1.2.48). Catalysed by threonine aldolase: G4G71_03560, ltaE (G4G71_21515).
  L-Threonine <=> 2-Oxobutanoate. L-Threonine <=> 2-Oxobutanoate + Ammonia (R00996, EC 4.3.1.19). Catalysed by threonine dehydratase: eutB, ilvA.
  beta-Citronellol <=> (R)-(+)-Citronellal. beta-Citronellol + NAD+ <=> (R)-(+)-Citronellal + NADH + H+ (R10125, EC 1.1.1.-). Catalysed by citronellol/citronellal dehydrogenase: G4G71_19915; citronellol/citronellal dehydrogenase: G4G71_19940.
  Penicillin <=> 6-Aminopenicillanate. Penicillin + H2O <=> Carboxylate + 6-Aminopenicillanate (R02170, EC 3.5.1.11). Catalysed by penicillin G amidase: G4G71_04465.
  Fe-coproporphyrin III <=> Coproporphyrin III. Fe-coproporphyrin III + 2 H+ <=> Coproporphyrin III + Fe2+ (R11329, EC 4.99.1.9). Catalysed by protoporphyrin/coproporphyrin ferrochelatase: hemH.
  Aminofructose 6-phosphate <=> Iminoerythrose 4-phosphate. Aminofructose 6-phosphate + D-Ribose 5-phosphate <=> Iminoerythrose 4-phosphate + Sedoheptulose 7-phosphate (R06590, EC 2.2.1.1). Catalysed by transketolase: tkt.
  AMP <=> ADP. ATP + AMP <=> 2 ADP (R00127, EC 2.7.4.3). Catalysed by adenylate kinase: adk (G4G71_24925).
  IMP <=> 1-(5'-Phosphoribosyl)-5-formamido-4-imidazolecarboxamide. IMP + H2O <=> 1-(5'-Phosphoribosyl)-5-formamido-4-imidazolecarboxamide (R01127, EC 3.5.4.10). Catalysed by phosphoribosylaminoimidazolecarboxamide formyltransferase / IMP cyclohydrolase: purH (G4G71_06370).
  IMP <=> Xanthosine 5'-phosphate. IMP + NAD+ + H2O <=> Xanthosine 5'-phosphate + NADH + H+ (R01130, EC 1.1.1.205). Catalysed by IMP dehydrogenase: guaB (G4G71_09540).
  Xanthosine 5'-phosphate <=> Xanthine. Xanthosine 5'-phosphate + Diphosphate <=> Xanthine + 5-Phospho-alpha-D-ribose 1-diphosphate (R02142, EC 2.4.2.22, 2.4.2.8). Catalysed by hypoxanthine phosphoribosyltransferase: G4G71_08320; xanthine phosphoribosyltransferase: G4G71_04065.
  Xanthosine 5'-phosphate <=> Xanthosine. Xanthosine 5'-phosphate + H2O <=> Xanthosine + Orthophosphate (R02719, EC 3.1.3.5). Catalysed by 5'-nucleotidase: G4G71_22685; 5'/3'-nucleotidase: surE (G4G71_24545).
  Xanthosine <=> Xanthine. Xanthosine + Orthophosphate <=> Xanthine + alpha-D-Ribose 1-phosphate (R02297, EC 2.4.2.1). Catalysed by purine/pyrimidine-nucleoside phosphorylase: G4G71_12170.
  L-Asparagine <=> L-Aspartate. L-Asparagine + H2O <=> L-Aspartate + Ammonia (R00485, EC 3.5.1.1). Catalysed by L-asparaginase: G4G71_15210.
  Sulfate <=> Adenylyl sulfate. ATP + Sulfate <=> Diphosphate + Adenylyl sulfate (R00529, EC 2.7.7.4). Catalysed by bifunctional enzyme CysN/CysC: cysN (G4G71_27000); sulfate adenylyltransferase subunit 2: cysD (G4G71_27005).
  L-Asparagine <=> L-Aspartate. ATP + L-Aspartate + L-Glutamine + H2O <=> AMP + Diphosphate + L-Asparagine + L-Glutamate (R00578, EC 6.3.5.4). Catalysed by asparagine synthase (glutamine-hydrolysing): G4G71_10855.
  N-Acetylornithine <=> L-Ornithine. N-Acetylornithine + H2O <=> Acetate + L-Ornithine (R00669, EC 3.5.1.16). Catalysed by acetylornithine deacetylase: argE (G4G71_02110), argE (G4G71_04660).
  Ethanol <=> Acetaldehyde. Ethanol + NADP+ <=> Acetaldehyde + NADPH + H+ (R00746, EC 1.1.1.2). Catalysed by alcohol dehydrogenase (NADP+): G4G71_12430, G4G71_16485.
  Ethanol <=> Acetaldehyde. Ethanol + NAD+ <=> Acetaldehyde + NADH + H+ (R00754, EC 1.1.1.1). Catalysed by S-(hydroxymethyl)glutathione dehydrogenase / alcohol dehydrogenase: G4G71_17070, G4G71_24565; alcohol dehydrogenase, propanol-preferring: adhP (G4G71_03650); alcohol / (R,R)-butanediol / aldehyde dehydrogenase: G4G71_18465.
  5-Phosphoribosylamine <=> 5-Phospho-alpha-D-ribose 1-diphosphate. 5-Phosphoribosylamine + Diphosphate + L-Glutamate <=> L-Glutamine + 5-Phospho-alpha-D-ribose 1-diphosphate + H2O (R01072, EC 2.4.2.14). Catalysed by amidophosphoribosyltransferase: purF (G4G71_20690).
  L-Leucine <=> 4-Methyl-2-oxopentanoate. L-Leucine + H2O + NAD+ <=> 4-Methyl-2-oxopentanoate + Ammonia + NADH + H+ (R01088, EC 1.4.1.9). Catalysed by leucine dehydrogenase: G4G71_08750.
  L-Leucine <=> 4-Methyl-2-oxopentanoate. L-Leucine + 2-Oxoglutarate <=> 4-Methyl-2-oxopentanoate + L-Glutamate (R01090, EC 2.6.1.42). Catalysed by branched-chain amino acid aminotransferase: G4G71_28715.
  Butanoyl-CoA <=> Crotonoyl-CoA. Butanoyl-CoA + NAD+ <=> Crotonoyl-CoA + NADH + H+ (R01171, EC 1.3.1.44). Catalysed by enoyl-[acyl-carrier protein] reductase / trans-2-enoyl-CoA reductase (NAD+): G4G71_19995.
  Butanoyl-CoA <=> Crotonoyl-CoA. Butanoyl-CoA + FAD <=> FADH2 + Crotonoyl-CoA (R01175, EC 1.3.8.1, 1.3.8.7). Catalysed by butyryl-CoA dehydrogenase: G4G71_11970; acyl-CoA dehydrogenase: G4G71_03185, G4G71_05715, G4G71_11980, G4G71_15740, G4G71_17110, G4G71_18985.
  beta-D-Glucose <=> beta-D-Glucose 6-phosphate. ATP + beta-D-Glucose <=> ADP + beta-D-Glucose 6-phosphate (R01600, EC 2.7.1.2). Catalysed by glucokinase: G4G71_23725.
  Apo-[acyl-carrier protein] <=> Acyl-carrier protein. CoA + Apo-[acyl-carrier protein] <=> Adenosine 3',5'-bisphosphate + Acyl-carrier protein (R01625, EC 2.7.8.7). Catalysed by enterobactin synthetase component D / holo-[acyl-carrier protein] synthase: G4G71_23490.
  alpha-D-Glucose <=> alpha-D-Glucose 6-phosphate. ATP + alpha-D-Glucose <=> ADP + alpha-D-Glucose 6-phosphate (R01786, EC 2.7.1.2). Catalysed by glucokinase: G4G71_23725.
  Homoisocitrate <=> 2-Oxoadipate. Homoisocitrate + NAD+ <=> 2-Oxoadipate + CO2 + NADH + H+ (R01934, EC 1.1.1.87). Catalysed by homoisocitrate dehydrogenase: G4G71_07730.
  (S)-3-Hydroxybutanoyl-CoA <=> Acetoacetyl-CoA. (S)-3-Hydroxybutanoyl-CoA + NAD+ <=> Acetoacetyl-CoA + NADH + H+ (R01975, EC 1.1.1.35). Catalysed by 3-hydroxyacyl-CoA dehydrogenase / enoyl-CoA hydratase / 3-hydroxybutyryl-CoA epimerase: G4G71_22750; 3-hydroxyacyl-CoA dehydrogenase / enoyl-CoA hydratase / 3-hydroxybutyryl-CoA epimerase / enoyl-CoA isomerase: fadB (G4G71_20295).
  Prunasin <=> Mandelonitrile. Prunasin + H2O <=> Mandelonitrile + D-Glucose (R02558, EC 3.2.1.21). Catalysed by beta-glucosidase: bglX.
  Long-chain alcohol <=> Wax ester. Long-chain acyl-CoA + Long-chain alcohol <=> CoA + Wax ester (R13459, EC 2.3.1.75). Catalysed by wax synthase / diacylglycerol O-acyltransferase: G4G71_17195.
  (R,R)-Butane-2,3-diol <=> (R)-Acetoin. (R,R)-Butane-2,3-diol + NAD+ <=> (R)-Acetoin + NADH + H+ (R02946, EC 1.1.1.4). Catalysed by alcohol / (R,R)-butanediol / aldehyde dehydrogenase: G4G71_18465.
  Prunasin <=> Amygdalin. Prunasin + D-Glucose <=> Amygdalin + H2O (R02985, EC 3.2.1.21). Catalysed by beta-glucosidase: bglX.
  (S)-3-Hydroxybutanoyl-CoA <=> Crotonoyl-CoA. (S)-3-Hydroxybutanoyl-CoA <=> Crotonoyl-CoA + H2O (R03026, EC 4.2.1.17). Catalysed by enoyl-CoA hydratase: G4G71_14920, G4G71_16420; 3-hydroxyacyl-CoA dehydrogenase / enoyl-CoA hydratase / 3-hydroxybutyryl-CoA epimerase: G4G71_22750; 3-hydroxyacyl-CoA dehydrogenase / enoyl-CoA hydratase / 3-hydroxybutyryl-CoA epimerase / enoyl-CoA isomerase: fadB.
  (S)-2-Methylbutanoyl-CoA <=> 2-Methylbut-2-enoyl-CoA. (S)-2-Methylbutanoyl-CoA + Acceptor <=> 2-Methylbut-2-enoyl-CoA + Reduced acceptor (R03172, EC 1.3.8.1, 1.3.8.7). Catalysed by butyryl-CoA dehydrogenase: G4G71_11970; acyl-CoA dehydrogenase: G4G71_03185, G4G71_05715, G4G71_11980, G4G71_15740, G4G71_17110, G4G71_18985.
  Links (S)-2-Methylbutanoyl-CoA and CoA. (S)-2-Methylbutanoyl-CoA + Enzyme N6-(dihydrolipoyl)lysine <=> CoA + [Dihydrolipoyllysine-residue (2-methylpropanoyl)transferase] S-(2-methylbutanoyl)dihydrolipoyllysine (R03174, EC 2.3.1.168). Catalysed by 2-oxoisovalerate dehydrogenase E2 component (dihydrolipoyl transacylase): G4G71_15920.
  5-Phosphoribosylamine <=> 5'-Phosphoribosylglycinamide. ATP + 5-Phosphoribosylamine + Glycine <=> ADP + Orthophosphate + 5'-Phosphoribosylglycinamide (R04144, EC 6.3.4.13). Catalysed by phosphoribosylamine---glycine ligase: purD (G4G71_06365).
  5'-Phosphoribosylglycinamide <=> 5'-Phosphoribosyl-N-formylglycinamide. 10-Formyltetrahydrofolate + 5'-Phosphoribosylglycinamide <=> Tetrahydrofolate + 5'-Phosphoribosyl-N-formylglycinamide (R04325, EC 2.1.2.2). Catalysed by phosphoribosylglycinamide formyltransferase 1: purN (G4G71_10120).
  5'-Phosphoribosyl-N-formylglycinamide <=> 2-(Formamido)-N1-(5'-phosphoribosyl)acetamidine. ATP + 5'-Phosphoribosyl-N-formylglycinamide + L-Glutamine + H2O <=> ADP + Orthophosphate + 2-(Formamido)-N1-(5'-phosphoribosyl)acetamidine + L-Glutamate (R04463, EC 6.3.5.3). Catalysed by phosphoribosylformylglycinamidine synthase: purL (G4G71_09565).
  2-(Formamido)-N1-(5'-phosphoribosyl)acetamidine <=> Aminoimidazole ribotide. ATP + 2-(Formamido)-N1-(5'-phosphoribosyl)acetamidine <=> ADP + Orthophosphate + Aminoimidazole ribotide (R04208, EC 6.3.3.1). Catalysed by phosphoribosylformylglycinamidine cyclo-ligase: purM (G4G71_10125).
  Aminoimidazole ribotide <=> 5-Carboxyamino-1-(5-phospho-D-ribosyl)imidazole. ATP + Aminoimidazole ribotide + HCO3- <=> ADP + Orthophosphate + 5-Carboxyamino-1-(5-phospho-D-ribosyl)imidazole (R07404, EC 6.3.4.18). Catalysed by 5-(carboxyamino)imidazole ribonucleotide synthase: G4G71_03660.
  5-Carboxyamino-1-(5-phospho-D-ribosyl)imidazole <=> 1-(5-Phospho-D-ribosyl)-5-amino-4-imidazolecarboxylate (R07405, EC 5.4.99.18). Catalysed by 5-(carboxyamino)imidazole ribonucleotide mutase: purE (G4G71_03655).
  1-(5-Phospho-D-ribosyl)-5-amino-4-imidazolecarboxylate <=> 1-(5'-Phosphoribosyl)-5-amino-4-(N-succinocarboxamide)-imidazole. ATP + 1-(5-Phospho-D-ribosyl)-5-amino-4-imidazolecarboxylate + L-Aspartate <=> ADP + Orthophosphate + 1-(5'-Phosphoribosyl)-5-amino-4-(N-succinocarboxamide)-imidazole (R04591, EC 6.3.2.6). Catalysed by phosphoribosylaminoimidazole-succinocarboxamide synthase: purC (G4G71_10380).
  1-(5'-Phosphoribosyl)-5-amino-4-(N-succinocarboxamide)-imidazole <=> 1-(5'-Phosphoribosyl)-5-amino-4-imidazolecarboxamide. 1-(5'-Phosphoribosyl)-5-amino-4-(N-succinocarboxamide)-imidazole <=> Fumarate + 1-(5'-Phosphoribosyl)-5-amino-4-imidazolecarboxamide (R04559, EC 4.3.2.2). Catalysed by adenylosuccinate lyase: purB (G4G71_14350).
  1-(5'-Phosphoribosyl)-5-amino-4-imidazolecarboxamide <=> 1-(5'-Phosphoribosyl)-5-formamido-4-imidazolecarboxamide. 10-Formyltetrahydrofolate + 1-(5'-Phosphoribosyl)-5-amino-4-imidazolecarboxamide <=> Tetrahydrofolate + 1-(5'-Phosphoribosyl)-5-formamido-4-imidazolecarboxamide (R04560, EC 2.1.2.3). Catalysed by phosphoribosylaminoimidazolecarboxamide formyltransferase / IMP cyclohydrolase: purH.
  5'-Phosphoribosylglycinamide <=> 5'-Phosphoribosyl-N-formylglycinamide. Formate + ATP + 5'-Phosphoribosylglycinamide <=> ADP + Orthophosphate + 5'-Phosphoribosyl-N-formylglycinamide (R06974, EC 6.3.1.21). Catalysed by phosphoribosylglycinamide formyltransferase 2: purT (G4G71_09610).
  (2S,3S)-3-Hydroxy-2-methylbutanoyl-CoA <=> 2-Methylacetoacetyl-CoA. (2S,3S)-3-Hydroxy-2-methylbutanoyl-CoA + NAD+ <=> 2-Methylacetoacetyl-CoA + NADH + H+ (R04203, EC 1.1.1.35). Catalysed by 3-hydroxyacyl-CoA dehydrogenase / enoyl-CoA hydratase / 3-hydroxybutyryl-CoA epimerase: G4G71_22750; 3-hydroxyacyl-CoA dehydrogenase / enoyl-CoA hydratase / 3-hydroxybutyryl-CoA epimerase / enoyl-CoA isomerase: fadB.
  (2S,3S)-3-Hydroxy-2-methylbutanoyl-CoA <=> 2-Methylbut-2-enoyl-CoA. (2S,3S)-3-Hydroxy-2-methylbutanoyl-CoA <=> 2-Methylbut-2-enoyl-CoA + H2O (R04204, EC 4.2.1.17). Catalysed by enoyl-CoA hydratase: G4G71_14920, G4G71_16420; 3-hydroxyacyl-CoA dehydrogenase / enoyl-CoA hydratase / 3-hydroxybutyryl-CoA epimerase: G4G71_22750; 3-hydroxyacyl-CoA dehydrogenase / enoyl-CoA hydratase / 3-hydroxybutyryl-CoA epimerase / enoyl-CoA isomerase: fadB.
  2-Octaprenyl-6-methoxy-1,4-benzoquinone <=> 2-Octaprenyl-3-methyl-6-methoxy-1,4-benzoquinone. 2-Octaprenyl-6-methoxy-1,4-benzoquinone + S-Adenosyl-L-methionine <=> 2-Octaprenyl-3-methyl-6-methoxy-1,4-benzoquinone + S-Adenosyl-L-homocysteine (R04990). Catalysed by demethylmenaquinone methyltransferase / 2-methoxy-6-polyprenyl-1,4-benzoquinol methylase: ubiE.
  Ethanol <=> Acetaldehyde. Ethanol + 2 Ferricytochrome c <=> 2 Ferrocytochrome c + Acetaldehyde + 2 H+ (R05198, EC 1.1.2.8). Catalysed by alcohol dehydrogenase (cytochrome c): G4G71_16080, G4G71_16105.
  2-Octaprenyl-3-methyl-5-hydroxy-6-methoxy-1,4-benzoquinone <=> Ubiquinone-8. 2-Octaprenyl-3-methyl-5-hydroxy-6-methoxy-1,4-benzoquinone + S-Adenosyl-L-methionine <=> Ubiquinone-8 + S-Adenosyl-L-homocysteine (R05614, EC 2.1.1.64). Catalysed by 2-polyprenyl-6-hydroxyphenyl methylase / 3-demethylubiquinone-9 3-methyltransferase: ubiG.
  UDP-glucose <=> D-Glucose 1-phosphate. UTP + D-Glucose 1-phosphate <=> Diphosphate + UDP-glucose (R00289, EC 2.7.7.9). Catalysed by UTP--glucose-1-phosphate uridylyltransferase: galU (G4G71_14665).
  UDP-glucose <=> alpha,alpha'-Trehalose 6-phosphate. UDP-glucose + alpha-D-Glucose 6-phosphate <=> UDP + alpha,alpha'-Trehalose 6-phosphate (R02737, EC 2.4.1.15). Catalysed by trehalose 6-phosphate synthase: otsA (G4G71_16445).
  alpha,alpha'-Trehalose 6-phosphate <=> alpha,alpha-Trehalose. alpha,alpha'-Trehalose 6-phosphate + H2O <=> alpha,alpha-Trehalose + Orthophosphate (R02778, EC 3.1.3.12). Catalysed by trehalose 6-phosphate phosphatase: otsB (G4G71_16455).
  (S)-3-Methyl-2-oxopentanoic acid + Enzyme N6-(lipoyl)lysine <=> [Dihydrolipoyllysine-residue (2-methylpropanoyl)transferase] S-(2-methylbutanoyl)dihydrolipoyllysine + CO2 (R04225, EC 1.2.4.4). Catalysed by 2-oxoisovalerate dehydrogenase E1 component subunit alpha: G4G71_15910; 2-oxoisovalerate dehydrogenase E1 component subunit beta: G4G71_15915.
  Enzyme N6-(dihydrolipoyl)lysine + NAD+ <=> Enzyme N6-(lipoyl)lysine + NADH + H+ (R07618, EC 1.8.1.4). Catalysed by dihydrolipoyl dehydrogenase: lpdA.

Other genes on the map:
  glpE (G4G71_29785): thiosulfate sulfurtransferase GlpE [K02439; EC 2.8.1.1]
  plsX (G4G71_20095): phosphate acyltransferase PlsX [K03621; EC 2.3.1.274]
  G4G71_15260: SidA/IucD/PvdA family monooxygenase [K10531; EC 1.14.13.195, 1.14.13.196]
  aguB (G4G71_16350): N-carbamoylputrescine amidase [K12251; EC 3.5.1.53]
  G4G71_17390: peptidase C45 [K19200]
  G4G71_09025: SCP2 domain-containing protein [K24843]

Modules complete in this genome:
  Valine/isoleucine biosynthesis, pyruvate => valine / 2-oxobutanoate => isoleucine (M00019)
  Cysteine biosynthesis, serine => cysteine (M00021)
  Shikimate pathway, phosphoenolpyruvate + erythrose-4P => chorismate (M00022)
  Tryptophan biosynthesis, chorismate => tryptophan (M00023)
  Phenylalanine biosynthesis, chorismate => phenylpyruvate => phenylalanine (M00024)
  Riboflavin biosynthesis, plants and bacteria, GTP => riboflavin/FMN/FAD (M00125)
  C10-C20 isoprenoid biosynthesis, bacteria (M00364)
  Histidine biosynthesis, PRPP => histidine (M00026)
  Tyrosine biosynthesis, chorismate => arogenate => tyrosine (M00040)
  Ubiquinone biosynthesis, prokaryotes, chorismate (+ polyprenyl-PP) => ubiquinol (M00117)
  Pantothenate biosynthesis, valine/L-aspartate => pantothenate (M00119)
  Threonine biosynthesis, aspartate => homoserine => threonine (M00018)
  Heme biosynthesis, plants and bacteria, glutamate => heme (M00121)
  C5 isoprenoid biosynthesis, non-mevalonate pathway (M00096)
  Leucine biosynthesis, 2-oxoisovalerate => 2-oxoisocaproate (M00432)
  Siroheme biosynthesis, glutamyl-tRNA => siroheme (M00846)
  dTDP-L-Rha biosynthesis, Glc-1P => dTDP-L-Rha (M00793)
  Ubiquinone biosynthesis, O2-independent, prokaryotes, chorismate (+ polyprenyl-PP) => ubiquinol (M00989)

Related pathways:
  Glycolysis / Gluconeogenesis; Citrate cycle (TCA cycle); Pentose phosphate pathway; Ascorbate and aldarate metabolism; Mycolic acid biosynthesis; Ubiquinone and other terpenoid-quinone biosynthesis; Arginine biosynthesis; Purine metabolism; Alanine, aspartate and glutamate metabolism; Glycine, serine and threonine metabolism; Monobactam biosynthesis; Cysteine and methionine metabolism; Valine, leucine and isoleucine degradation; Valine, leucine and isoleucine biosynthesis; Lysine biosynthesis; Penicillin and cephalosporin biosynthesis; Carbapenem biosynthesis; Histidine metabolism; Tryptophan metabolism; Phenylalanine, tyrosine and tryptophan biosynthesis; Novobiocin biosynthesis; Phosphonate and phosphinate metabolism; Cyanoamino acid metabolism; Starch and sucrose metabolism; Streptomycin biosynthesis; Polyketide sugar unit biosynthesis; Acarbose and validamycin biosynthesis; Glycerolipid metabolism; Glycerophospholipid metabolism; alpha-Linolenic acid metabolism; Glyoxylate and dicarboxylate metabolism; Butanoate metabolism; Riboflavin metabolism; Pantothenate and CoA biosynthesis; Porphyrin metabolism; Terpenoid backbone biosynthesis; Biosynthesis of various plant secondary metabolites
